Arginine and proline metabolism in Homo sapiens
Subsystem of Generic genome-scale metabolic model of Homo sapiens (WalhoutLab/eFPA), a genome-scale metabolic model of Homo sapiens. It holds 102 reactions and 63 genes.

1. HMR_3809, EC 2.1.3.3
   citrulline + H+ + Pi ⇌ carbamoyl-phosphate + ornithine  (mitochondria)
   Genes: OTC
   Evidence: PMID 12788037, 893420

2. HMR_3807, EC 2.6.1.13
   AKG + ornithine ⇌ glutamate + L-glutamate 5-semialdehyde  (mitochondria)
   Genes: OAT
   Evidence: PMID 11465067, 3816496, 6819292

3. HMR_3806, EC 1.5.1.12
   glutamate + 2 H+ + NADH ⇌ H2O + L-glutamate 5-semialdehyde + NAD+  (mitochondria)
   Genes: ALDH4A1
   Evidence: PMID 1286669, 2211729

4. HMR_3820, EC 1.5.1.12
   1-pyrroline-5-carboxylate + H+ + H2O ⇌ L-glutamate 5-semialdehyde  (mitochondria)
   Genes: ALDH4A1
   Evidence: PMID 1286669, 2211729, 8621661

5. HMR_3895, EC 2.7.2.11
   ATP + glutamate → ADP + glutamyl-5-phosphate  (mitochondria)
   Genes: ALDH18A1
   Evidence: PMID 10736367, 8761662

6. HMR_3897, EC 1.2.1.41
   glutamyl-5-phosphate + H+ + NADPH → L-glutamate 5-semialdehyde + NADP+ + Pi  (mitochondria)
   Genes: ALDH18A1
   Evidence: PMID 10736367, 8761662

7. HMR_8416
   acetyl-CoA + glutamate → CoA + H+ + N-acetyl-L-glutamate  (mitochondria)
   Genes: NAGS

8. HMR_3816, EC 3.5.3.1
   arginine + H2O → ornithine + urea  (cytosol)
   Genes: ARG2 or ARG1
   Evidence: PMID 12055339, 3583682, 743206, 9144563

9. HMR_4212, EC 4.1.1.17
   H+ + ornithine → CO2 + putrescine  (cytosol)
   Genes: ODC1
   Evidence: PMID 10623504, 15670771, 6853503, 8608396

10. HMR_4075, EC 2.5.1.16
   putrescine + S-adenosylmethioninamine → 5-methylthioadenosine + H+ + spermidine  (cytosol)
   Genes: SRM
   Evidence: PMID 2730590, 3109311

11. HMR_5384, EC 2.4.2.28
   5-methylthioadenosine + Pi → adenine + methylthioribose-1p  (cytosol)
   Genes: MTAP
   Evidence: PMID 1903946, 415762, 5378381, 7732755

12. HMR_4077, EC 2.5.1.16, 2.5.1.22
   S-adenosylmethioninamine + spermidine → 5-methylthioadenosine + H+ + spermine  (cytosol)
   Genes: SMS or SRM
   Evidence: PMID 2730590, 3109311

13. HMR_6929, EC 2.3.1.57
   CoA + H+ + N1-acetylspermine ⇌ acetyl-CoA + spermine  (cytosol)
   Genes: SAT1 or SAT2
   Evidence: PMID 10978316

14. HMR_6938, EC 2.3.1.57
   CoA + H+ + N1-acetylspermidine ⇌ acetyl-CoA + spermidine  (cytosol)
   Genes: SAT1 or SAT2
   Evidence: PMID 10978316

15. HMR_6940
   CoA + H+ + N8-acetylspermidine ⇌ acetyl-CoA + spermidine  (cytosol)

16. HMR_6956
   CoA + H+ + N1,N12-diacetylspermine ⇌ acetyl-CoA + N1-acetylspermine  (cytosol)

17. HMR_6960
   CoA + H+ + N1,N8-diacetylspermidine ⇌ acetyl-CoA + N1-acetylspermidine  (cytosol)

18. HMR_8603, EC 2.3.1.57
   acetyl-CoA + putrescine → CoA + H+ + N-acetylputrescine  (cytosol)
   Genes: SAT1 or SAT2

19. HMR_8604, EC 1.4.3.4
   H2O + N-acetylputrescine + O2 → H+ + H2O2 + N4-acetylaminobutanal + NH3  (cytosol)
   Genes: AOC1 or MAOB or AOC3 or AOC2 or MAOA

20. HMR_8605, EC 1.2.1.3
   H2O + N4-acetylaminobutanal + NAD+ → 4-acetamidobutanoate + 2 H+ + NADH  (cytosol)
   Genes: ALDH3A2 or ALDH2 or ALDH1B1 or ALDH9A1 or ALDH7A1

21. HMR_6961, EC 1.5.3.13, 1.5.3.16
   H2O + N1-acetylspermidine + O2 → acetamidopropanal + H2O2 + putrescine  (cytosol)
   Genes: SMOX or PAOX
   Evidence: PMID 11454677, 9359869

22. HMR_8606, EC 1.4.3.22
   H2O + O2 + putrescine → 4-aminobutanal + H+ + H2O2 + NH3  (cytosol)
   Genes: AOC1 or AOC2

23. HMR_6958, EC 1.5.3.13, 1.5.3.16
   H2O + N1-acetylspermine + O2 → acetamidopropanal + H2O2 + spermidine  (cytosol)
   Genes: SMOX or PAOX
   Evidence: PMID 11454677, 9359869

24. HMR_6941, EC 1.4.3.6, 1.4.3.21, 1.4.3.22
   H2O + O2 + spermidine → H+ + H2O2 + NH3 + spermidine monoaldehyde 1  (cytosol)
   Genes: AOC1 or AOC3 or AOC2
   Evidence: PMID 10047787, 7040832

25. HMR_6947, EC 1.4.3.6, 1.4.3.21, 1.4.3.22
   H2O + O2 + spermidine monoaldehyde 1 → H+ + H2O2 + NH3 + spermidine dialdehyde  (cytosol)
   Genes: AOC1 or AOC3 or AOC2
   Evidence: PMID 7040832, 10047787

26. HMR_6953, EC 1.2.1.-
   H2O + NAD+ + spermidine monoaldehyde 1 → 2 H+ + NADH + putreanine  (cytosol)
   Genes: FAR2 or ALDH8A1 or FAR1
   Evidence: PMID 7040832, 10047787

27. HMR_6944, EC 1.4.3.6, 1.4.3.21, 1.4.3.22
   H2O + O2 + spermidine → H+ + H2O2 + NH3 + spermidine monoaldehyde 2  (cytosol)
   Genes: AOC1 or AOC3 or AOC2
   Evidence: PMID 7040832, 10047787

28. HMR_6950, EC 1.4.3.6, 1.4.3.21, 1.4.3.22
   H2O + O2 + spermidine monoaldehyde 2 → H+ + H2O2 + NH3 + spermidine dialdehyde  (cytosol)
   Genes: AOC1 or AOC3 or AOC2
   Evidence: PMID 10047787, 7040832

29. HMR_6954, EC 1.2.1.-
   H2O + NAD+ + spermidine monoaldehyde 2 → 2 H+ + isoputreanine + NADH  (cytosol)
   Genes: FAR2 or ALDH8A1 or FAR1
   Evidence: PMID 7040832, 10047787

30. HMR_6965, EC 2.5.1.46
   dehydrospermidine + H+ + NADH ⇌ NAD+ + spermidine  (cytosol)
   Genes: DHPS
   Evidence: PMID 9188485

31. HMR_6967, EC 2.5.1.46
   1,3-diaminopropane + deoxyhypusine ⇌ lysine + spermidine  (cytosol)
   Genes: DHPS
   Evidence: PMID 9188485

32. HMR_6931, EC 1.4.3.6, 1.4.3.21, 1.4.3.22
   H2O + O2 + spermine → H+ + H2O2 + NH3 + spermine monoaldehyde  (cytosol)
   Genes: AOC1 or AOC3 or AOC2
   Evidence: PMID 7040832, 10047787

33. HMR_6934, EC 1.4.3.6, 1.4.3.21, 1.4.3.22
   H2O + O2 + spermine monoaldehyde → H+ + H2O2 + NH3 + spermine dialdehyde  (cytosol)
   Genes: AOC1 or AOC3 or AOC2
   Evidence: PMID 10047787, 7040832

34. HMR_6973, EC 1.2.1.-
   2 H+ + NADH + spermic acid 1 ⇌ H2O + NAD+ + spermine monoaldehyde  (cytosol)
   Genes: FAR2 or ALDH8A1 or FAR1
   Evidence: PMID 10047787, 7040832

35. HMR_8425, EC 3.5.1.14
   H2O + N-acetylornithine ⇌ acetate + ornithine  (cytosol)
   Genes: ABHD14A-ACY1 or ACY1

36. HMR_3832, EC 3.5.3.6
   arginine + H2O → citrulline + H+ + NH3  (cytosol)

37. HMR_3956, EC 4.2.1.1
   CO2 + H2O → H+ + HCO3-  (mitochondria)
   Genes: CA5B or CA5A

38. HMR_4073, EC 4.1.1.50
   H+ + SAM → CO2 + S-adenosylmethioninamine  (cytosol)
   Genes: AMD1
   Evidence: PMID 1764068

39. HMR_4190, EC 1.14.13.39
   arginine + H+ + NADPH + O2 ⇌ H2O + N-(omega)-hydroxyarginine + NADP+  (cytosol)
   Genes: NOS2 or NOS1 or NOS3
   Evidence: PMID 11125020, 7515853

40. HMR_3993, EC 1.14.13.39
   2 N-(omega)-hydroxyarginine + NADPH + 2 O2 → 2 citrulline + H+ + 2 H2O + NADP+ + 2 NO  (cytosol)
   Genes: NOS2 or NOS1 or NOS3

41. HMR_4191, EC 4.1.1.19
   arginine + H+ → agmatine + CO2  (mitochondria)
   Genes: AZIN2
   Evidence: PMID 10800966, 14738999

42. HMR_4424, EC 3.5.3.11
   agmatine + H2O → putrescine + urea  (mitochondria)
   Genes: AGMAT
   Evidence: PMID 11804860, 14648699

43. L-Ornithine Carboxy-Lyase (Putrescine-Forming) (HMR_4422), EC 4.1.1.17
   H+ + ornithine → CO2 + putrescine  (extracellular)
   Genes: ODC1
   Evidence: PMID 10623504, 15670771, 6853503, 8608396

44. HMR_4423, EC 1.4.3.10, 1.4.3.6
   H2O + O2 + putrescine → 4-aminobutanal + H+ + H2O2 + NH3  (extracellular)
   Genes: AOC1 or AOC3 or AOC2
   Evidence: PMID 12072962, 15795708, 17006978, 6403048

45. HMR_4583, EC 2.1.1.2
   creatine + H+ + SAH ⇌ guanidinoacetate + SAM  (cytosol)
   Genes: GAMT
   Evidence: PMID 11165387, 12969151, 13192118, 15465786, 8547310

46. HMR_6932, EC 1.4.3.6, 1.4.3.21, 1.4.3.22
   H2O + O2 + spermine → H+ + H2O2 + NH3 + spermine monoaldehyde  (extracellular)
   Genes: AOC1 or AOC3 or AOC2
   Evidence: PMID 7040832, 10047787

47. HMR_6935, EC 1.4.3.6, 1.4.3.21, 1.4.3.22
   H2O + O2 + spermine monoaldehyde → H+ + H2O2 + NH3 + spermine dialdehyde  (extracellular)
   Genes: AOC1 or AOC3 or AOC2
   Evidence: PMID 10047787, 7040832

48. HMR_6942, EC 1.4.3.6, 1.4.3.21, 1.4.3.22
   H2O + O2 + spermidine → H+ + H2O2 + NH3 + spermidine monoaldehyde 1  (extracellular)
   Genes: AOC1 or AOC3 or AOC2
   Evidence: PMID 10047787, 7040832

49. HMR_6948, EC 1.4.3.6, 1.4.3.21, 1.4.3.22
   H2O + O2 + spermidine monoaldehyde 1 → H+ + H2O2 + NH3 + spermidine dialdehyde  (extracellular)
   Genes: AOC1 or AOC3 or AOC2
   Evidence: PMID 7040832, 10047787

50. HMR_6945, EC 1.4.3.6, 1.4.3.21, 1.4.3.22
   H2O + O2 + spermidine → H+ + H2O2 + NH3 + spermidine monoaldehyde 2  (extracellular)
   Genes: AOC1 or AOC3 or AOC2
   Evidence: PMID 7040832, 10047787

51. HMR_6951, EC 1.4.3.6, 1.4.3.21, 1.4.3.22
   H2O + O2 + spermidine monoaldehyde 2 → H+ + H2O2 + NH3 + spermidine dialdehyde  (extracellular)
   Genes: AOC1 or AOC3 or AOC2
   Evidence: PMID 10047787, 7040832

52. HMR_6955, EC 2.6.1.82
   1-pyrroline + H2O ⇌ 4-aminobutanal  (mitochondria)
   Evidence: PMID 7040832, 10047787

53. HMR_4605, EC 1.2.1.3
   4-aminobutanal + H2O + NADP+ → 4-aminobutyrate + 2 H+ + NADPH  (mitochondria)
   Genes: ALDH3A2 or ALDH2 or ALDH1B1 or ALDH9A1 or ALDH7A1
   Evidence: PMID 10467734, 11790142, 4817964, 8155713, 8645224, 8786138

54. HMR_6957
   CoA + H+ + N1,N12-diacetylspermine ⇌ acetyl-CoA + N1-acetylspermine  (peroxisome)

55. HMR_6930, EC 2.3.1.57
   CoA + H+ + N1-acetylspermine ⇌ acetyl-CoA + spermine  (peroxisome)
   Genes: SAT1 or SAT2
   Evidence: PMID 10978316

56. HMR_6939, EC 2.3.1.57
   CoA + H+ + N1-acetylspermidine ⇌ acetyl-CoA + spermidine  (peroxisome)
   Genes: SAT1 or SAT2
   Evidence: PMID 10978316

57. HMR_6943, EC 1.4.3.6, 1.4.3.21, 1.4.3.22
   H2O + O2 + spermidine → H+ + H2O2 + NH3 + spermidine monoaldehyde 1  (peroxisome)
   Genes: AOC1 or AOC3 or AOC2
   Evidence: PMID 10047787, 7040832

58. HMR_6949, EC 1.4.3.6, 1.4.3.21, 1.4.3.22
   H2O + O2 + spermidine monoaldehyde 1 → H+ + H2O2 + NH3 + spermidine dialdehyde  (peroxisome)
   Genes: AOC1 or AOC3 or AOC2
   Evidence: PMID 7040832, 10047787

59. HMR_6946, EC 1.4.3.6, 1.4.3.21, 1.4.3.22
   H2O + O2 + spermidine → H+ + H2O2 + NH3 + spermidine monoaldehyde 2  (peroxisome)
   Genes: AOC1 or AOC3 or AOC2
   Evidence: PMID 7040832, 10047787

60. HMR_6952, EC 1.4.3.6, 1.4.3.21, 1.4.3.22
   H2O + O2 + spermidine monoaldehyde 2 → H+ + H2O2 + NH3 + spermidine dialdehyde  (peroxisome)
   Genes: AOC1 or AOC3 or AOC2
   Evidence: PMID 10047787, 7040832

61. HMR_6933, EC 1.4.3.6, 1.4.3.21, 1.4.3.22
   H2O + O2 + spermine → H+ + H2O2 + NH3 + spermine monoaldehyde  (peroxisome)
   Genes: AOC1 or AOC3 or AOC2
   Evidence: PMID 7040832, 10047787

62. HMR_6936, EC 1.4.3.6, 1.4.3.21, 1.4.3.22
   H2O + O2 + spermine monoaldehyde → H+ + H2O2 + NH3 + spermine dialdehyde  (peroxisome)
   Genes: AOC1 or AOC3 or AOC2
   Evidence: PMID 10047787, 7040832

63. HMR_6959, EC 1.5.3.13, 1.5.3.16
   H2O + N1-acetylspermine + O2 → acetamidopropanal + H2O2 + spermidine  (peroxisome)
   Genes: SMOX or PAOX
   Evidence: PMID 11454677, 9359869

64. HMR_6963, EC 1.5.3.13, 1.5.3.16
   H2O + N1,N12-diacetylspermine + O2 → acetamidopropanal + H2O2 + N1-acetylspermidine  (cytosol)
   Genes: SMOX or PAOX
   Evidence: PMID 11454677, 9359869

65. HMR_6964, EC 1.5.3.13, 1.5.3.16
   H2O + N1,N12-diacetylspermine + O2 → acetamidopropanal + H2O2 + N1-acetylspermidine  (peroxisome)
   Genes: SMOX or PAOX
   Evidence: PMID 11454677, 9359869

66. HMR_6962, EC 1.5.3.13, 1.5.3.16
   H2O + N1-acetylspermidine + O2 → acetamidopropanal + H2O2 + putrescine  (peroxisome)
   Genes: SMOX or PAOX
   Evidence: PMID 11454677, 9359869

67. HMR_6966, EC 2.5.1.46
   1,3-diaminopropane + 1-pyrroline ⇌ dehydrospermidine  (cytosol)
   Genes: DHPS
   Evidence: PMID 9188485

68. HMR_8426, EC 3.5.3.1
   arginine + H2O → ornithine + urea  (mitochondria)
   Genes: ARG2 or ARG1

69. HMR_8427, EC 2.7.3.2
   ADP + creatine-phosphate + H+ ⇌ ATP + creatine  (mitochondria)
   Genes: CKM or CKMT2 or CKB or CKMT1A or CKMT1B

70. HMR_8431
   creatine-phosphate → creatinine + Pi  (cytosol)

71. HMR_8432, EC 1.5.8.3
   FAD + sarcosine + THF → 5,10-methylene-THF + FADH2 + glycine  (mitochondria)
   Genes: SARDH

72. HMR_8608, EC 1.4.3.3
   D-proline + O2 → 1-pyrroline-2-carboxylate + H+ + H2O2  (cytosol)
   Genes: DAO

73. 2, 3-Diketo-5-Methylthio-1-Phosphopentane Degradation Reaction (DKMPPD)
   2,3-diketo-5-methylthiopentyl-1-phosphate + H2O + O2 → 4-methylthio-2-oxobutanoic acid + formate + 2 H+ + Pi  (cytosol)
   Evidence: PMID 2543672

74. HMR_8607
   4-methylthio-2-oxobutanoic acid + glutamine + 2 H+ → glutamate + methionine  (cytosol)

75. D-Proline Oxidase, Perixosomal (DPROOp), EC 1.4.3.3
   O2 + D-proline → H+ + H2O2 + 1-pyrroline-2-carboxylate  (peroxisome)
   Genes: DAO
   Evidence: PMID 16141519

76. N4-Acetylaminobutanal:NAD+ Oxidoreductase, Mitochondrial (NABTNOm), EC 1.5.1.12
   H2O + NAD+ + N4-acetylaminobutanal → 2 H+ + NADH + 4-acetamidobutanoate  (mitochondria)
   Genes: ALDH2 or ALDH1B1 or ALDH4A1

77. L-Proline, 2-Oxoglutarate:Oxygen Oxidoreductase (4-Hydroxylating), Endoplasmatic Reticulum (PROAKGOX1r), EC 1.14.11.2
   O2 + AKG + proline → CO2 + succinate + trans-4-hydroxy-L-proline  (endoplasmic reticulum)
   Genes: (P4HA1 and P4HB) or (P4HA2 and P4HB)
   Evidence: PMID 12714038, 2543975, 3034602

78. L-Arginine, NADPH:Oxygen Oxidoreductase (Nitric-Oxide-Forming) (r0145), EC 1.14.13.39
   arginine + 2 NADPH + 2 O2 → citrulline + 2 H2O + 2 NADP+ + NO  (cytosol)
   Genes: NOS2 or NOS1 or NOS3
   Evidence: PMID 11125020, 7515853

79. L-Erythro-4-Hydroxyglutamate:2-Oxoglutarate Aminotransferase (EHGLAT), EC 2.6.1.1
   AKG + L-erythro-4-hydroxyglutamate → glutamate + 4-hydroxy-2-oxoglutarate  (cytosol)
   Genes: GOT1
   Evidence: PMID 13948827

80. HMR_3819, EC 1.5.1.12
   1-pyrroline-5-carboxylate + H+ + H2O ⇌ L-glutamate 5-semialdehyde  (cytosol)
   Genes: ALDH4A1

81. HMR_3833, EC 1.5.1.2
   1-pyrroline-5-carboxylate + 2 H+ + NADPH → NADP+ + proline  (cytosol)
   Genes: PYCR3 or PYCR2 or PYCR1 or LEFTY1
   Evidence: PMID 12514185, 2722838, 3768405, 6250440

82. HMR_4776, EC 1.14.11.2
   AKG + O2 + proline → CO2 + succinate + trans-4-hydroxy-L-proline  (cytosol)
   Genes: P4HA2 or P4HA1 or P4HA3

83. HMR_4778, EC 1.5.1.2
   NAD+ + trans-4-hydroxy-L-proline → 2 H+ + L-1-pyrroline-3-hydroxy-5-carboxylate + NADH  (cytosol)
   Genes: PYCR3 or PYCR2 or PYCR1 or LEFTY1
   Evidence: PMID 12514185, 3768405, 6250440, 675382

84. HMR_4780, EC 1.5.1.2
   NADP+ + trans-4-hydroxy-L-proline → 2 H+ + L-1-pyrroline-3-hydroxy-5-carboxylate + NADPH  (cytosol)
   Genes: PYCR3 or PYCR2 or PYCR1 or LEFTY1
   Evidence: PMID 12514185, 3768405, 6250440, 675382

85. HMR_8610, EC 1.5.99.8
   FAD + proline → 1-pyrroline-5-carboxylate + FADH2 + H+  (cytosol)
   Genes: PRODH2

86. HMR_3835, EC 1.5.1.2
   1-pyrroline-5-carboxylate + 2 H+ + NADH → NAD+ + proline  (cytosol)
   Genes: PYCR3 or PYCR2 or PYCR1 or LEFTY1
   Evidence: PMID 12376638, 12514185, 16730026, 3768405, 6250440, 9003320

87. HMR_3837, EC 1.5.1.2
   1-pyrroline-5-carboxylate + 2 H+ + NADH → NAD+ + proline  (mitochondria)
   Genes: PYCR3 or PYCR2 or PYCR1 or LEFTY1

88. HMR_3838, EC 1.5.99.8
   1-pyrroline-5-carboxylate + H+ + ubiquinol ⇌ proline + ubiquinone  (mitochondria)
   Genes: PRODH or PRODH2
   Evidence: PMID 18506409

89. L-Proline, 2-Oxoglutarate:Oxygen Oxidoreductase (4-Hydroxylating) (HMR_4777), EC 1.14.11.2
   AKG + O2 + proline → CO2 + succinate + trans-4-hydroxy-L-proline  (mitochondria)
   Genes: P4HA2 or P4HA1 or P4HA3

90. HMR_4779, EC 1.5.1.2
   NAD+ + trans-4-hydroxy-L-proline → 2 H+ + L-1-pyrroline-3-hydroxy-5-carboxylate + NADH  (mitochondria)
   Genes: PYCR3 or PYCR2 or PYCR1 or LEFTY1
   Evidence: PMID 12514185, 3768405, 6250440, 675382

91. HMR_4784, EC 1.5.1.12
   2 H2O + L-1-pyrroline-3-hydroxy-5-carboxylate + NAD+ → H+ + L-erythro-4-hydroxyglutamate + NADH  (mitochondria)
   Genes: ALDH4A1
   Evidence: PMID 1286669, 15535970, 2211729

92. HMR_4786, EC 2.6.1.1, 2.6.1.23
   AKG + L-erythro-4-hydroxyglutamate → 4-hydroxy-2-oxoglutarate + glutamate  (mitochondria)
   Genes: GOT1 or GOT2

93. HMR_4787, EC 4.1.3.16
   4-hydroxy-2-oxoglutarate → glyoxalate + pyruvate  (mitochondria)
   Genes: HOGA1

94. HMR_8097, EC 1.5.1.12
   2 H+ + L-erythro-4-hydroxyglutamate + NADH ⇌ H2O + L-4-hydroxyglutamate semialdehyde + NAD+  (mitochondria)
   Genes: ALDH4A1

95. HMR_8096, EC 1.5.1.12
   H+ + H2O + L-1-pyrroline-3-hydroxy-5-carboxylate ⇌ L-4-hydroxyglutamate semialdehyde  (mitochondria)
   Genes: ALDH4A1

96. HMR_8098, EC 2.6.1.21
   L-erythro-4-hydroxyglutamate + OAA → 4-hydroxy-2-oxoglutarate + aspartate  (mitochondria)
   Genes: GOT2

97. HMR_4785, EC 1.5.1.12
   2 H2O + L-1-pyrroline-3-hydroxy-5-carboxylate + NADP+ → H+ + L-erythro-4-hydroxyglutamate + NADPH  (mitochondria)
   Genes: ALDH4A1
   Evidence: PMID 1286669, 2211729

98. HMR_4781, EC 1.5.1.2
   NADP+ + trans-4-hydroxy-L-proline → 2 H+ + L-1-pyrroline-3-hydroxy-5-carboxylate + NADPH  (mitochondria)
   Genes: PYCR3 or PYCR2 or PYCR1 or LEFTY1
   Evidence: PMID 12514185, 3768405, 6250440, 675382

99. HMR_8611, EC 1.5.99.8
   FAD + proline → 1-pyrroline-5-carboxylate + FADH2 + H+  (mitochondria)
   Genes: PRODH or PRODH2

100. HMR_8609, EC 1.5.1.2
   1-pyrroline-5-carboxylate + 2 H+ + NADPH → NADP+ + proline  (mitochondria)
   Genes: PYCR3 or PYCR2 or PYCR1 or LEFTY1

101. HMR_4606, EC 6.3.2.11
   4-aminobutyrate + ATP + histidine → AMP + 2 H+ + homocarnosine + PPi  (cytosol)
   Genes: CARNS1
   Evidence: PMID 448355, 487087

102. HMR_4607, EC 3.4.13.18, 3.4.13.20
   H+ + H2O + homocarnosine → 4-aminobutyrate + histidine  (cytosol)
   Genes: CNDP2 or CNDP1
   Evidence: PMID 2334521, 4026801